One subsystem of P1_A9 (Mvgnu/glyclact), a genome-scale metabolic model of an organism or community that the file does not name: 125 reactions and 3 genes.
The model file names no subsystems; reactions are grouped by the subsystem or pathway that their identifiers have in BiGG, VMH, KEGG or MetaCyc, so a group may be only a fragment of its pathway.

reaction | equation | compartment | EC | gene rule | PMID
4-hydroxy-benzyl alcohol transport via diffusion (extracellular to periplasm) | 4-Hydroxy-benzyl alcohol [extracellular space] ⇌ 4-Hydroxy-benzyl alcohol [periplasm] | several | - | OCCDPDAO_04856 | -
Acetate transport via diffusion (extracellular to periplasm) | Acetate [extracellular space] ⇌ Acetate [periplasm] | several | - | OCCDPDAO_04856 | -
Butanesulfonate transport via diffusion (extracellular to periplasm) | Butanesulfonate [extracellular space] ⇌ Butanesulfonate [periplasm] | several | - | OCCDPDAO_04856 | -
Butyrate transport via diffusion (extracellular to periplasm) | Butyrate (n-C4:0) [extracellular space] ⇌ Butyrate (n-C4:0) [periplasm] | several | - | OCCDPDAO_04856 | -
Calcium (Ca+2) transport via diffusion (extracellular to periplasm) | Calcium [extracellular space] ⇌ Calcium [periplasm] | several | 3.6.3.8 | OCCDPDAO_04856 | -
Cadmium (Cd+2) transport via diffusion (extracellular to periplasm) | Cadmium [extracellular space] ⇌ Cadmium [periplasm] | several | - | OCCDPDAO_04856 | -
Chloride (Cl-1) transport via diffusion (extracellular to periplasm) | Chloride [extracellular space] ⇌ Chloride [periplasm] | several | - | OCCDPDAO_04856 | -
CO2 transport via diffusion (extracellular to periplasm) | CO2 [extracellular space] ⇌ CO2 [periplasm] | several | - | OCCDPDAO_04856 (can also be spontaneous) | -
Cobalt (Co+2) transport via diffusion (extracellular to periplasm) | Co2+ [extracellular space] ⇌ Co2+ [periplasm] | several | - | OCCDPDAO_04856 | -
Copper (Cu+2) transport via diffusion (extracellular to periplasm) | Copper [extracellular space] ⇌ Copper [periplasm] | several | - | OCCDPDAO_04856 | -
Copper (Cu+1) transport via diffusion (extracellular to periplasm) | Cu+ [extracellular space] ⇌ Cu+ [periplasm] | several | - | OCCDPDAO_04856 | -
Ethanesulfonate transport via diffusion (extracellular to periplasm) | Ethanesulfonate [extracellular space] ⇌ Ethanesulfonate [periplasm] | several | - | OCCDPDAO_04856 | -
Ethanol transport via diffusion (extracellular to periplasm) | Ethanol [extracellular space] ⇌ Ethanol [periplasm] | several | - | OCCDPDAO_04856 | -
Iron (II) transport via diffusion (extracellular to periplasm) | Fe2+ [extracellular space] ⇌ Fe2+ [periplasm] | several | - | OCCDPDAO_01072 or OCCDPDAO_04856 | -
Iron (III) transport via diffusion (extracellular to periplasm) | Iron (Fe3+) [extracellular space] ⇌ Iron (Fe3+) [periplasm] | several | - | OCCDPDAO_04856 | -
Formate transport via diffusion (extracellular to periplasm) | Formate [extracellular space] ⇌ Formate [periplasm] | several | - | OCCDPDAO_04856 | -
D-galacturonate transport via diffusion (extracellular to periplasm) | D-Galacturonate [extracellular space] ⇌ D-Galacturonate [periplasm] | several | - | OCCDPDAO_04856 | -
D-glucuronat transport via diffusion (extracellular to periplasm) | D-Glucuronate [extracellular space] ⇌ D-Glucuronate [periplasm] | several | - | OCCDPDAO_04856 | -
Glycerol transport via diffusion (extracellular to periplasm) | Glycerol [extracellular space] ⇌ Glycerol [periplasm] | several | - | OCCDPDAO_04856 | -
H2O transport via diffusion (extracellular to periplasm) | H2O [extracellular space] ⇌ H2O [periplasm] | several | - | OCCDPDAO_04856 (can also be spontaneous) | -
Hydrogen transport via diffusion (extracellular to periplasm) | Hydrogen [extracellular space] ⇌ Hydrogen [periplasm] | several | - | OCCDPDAO_04856 | -
Hypoxanthine transport via diffusion (extracellular to periplasm) | Hypoxanthine [extracellular space] ⇌ Hypoxanthine [periplasm] | several | - | OCCDPDAO_04856 | -
Proton transport via diffusion (extracellular to periplasm) | H+ [extracellular space] ⇌ H+ [periplasm] | several | - | OCCDPDAO_04856 | -
L-isoleucine transport via diffusion (extracellular to periplasm) | L-Isoleucine [extracellular space] ⇌ L-Isoleucine [periplasm] | several | - | OCCDPDAO_04856 | -
Isethionate transport via diffusion (extracellular to periplasm) | Isethionic acid [extracellular space] ⇌ Isethionic acid [periplasm] | several | - | OCCDPDAO_04856 | -
Potassium transport via diffusion (extracellular to periplasm) | Potassium [extracellular space] ⇌ Potassium [periplasm] | several | - | OCCDPDAO_04856 | -
L-leucine transport via diffusion (extracellular to periplasm) | L-Leucine [extracellular space] ⇌ L-Leucine [periplasm] | several | - | OCCDPDAO_04856 | -
L-lysine transport via diffusion (extracellular to periplasm) | L-Lysine [extracellular space] ⇌ L-Lysine [periplasm] | several | - | OCCDPDAO_04856 | -
Methanol transport via diffusion (extracellular to periplasm) | Methanol [extracellular space] ⇌ Methanol [periplasm] | several | - | OCCDPDAO_04856 (can also be spontaneous) | -
Magnesium (Mg+2) transport via diffusion (extracellular to periplasm) | Magnesium [extracellular space] ⇌ Magnesium [periplasm] | several | - | OCCDPDAO_04856 | -
Manganese (Mn+2) transport via diffusion (extracellular to periplasm) | Manganese [extracellular space] ⇌ Manganese [periplasm] | several | - | OCCDPDAO_04856 | -
Molybdate transport via diffusion (extracellular to periplasm) | Molybdate [extracellular space] ⇌ Molybdate [periplasm] | several | - | OCCDPDAO_04856 | -
Methanesulfonate transport via diffusion (extracellular to periplasm) | Methanesulfonate [extracellular space] ⇌ Methanesulfonate [periplasm] | several | - | OCCDPDAO_04856 | -
Sodium transport via diffusion (extracellular to periplasm) | Sodium [extracellular space] ⇌ Sodium [periplasm] | several | - | OCCDPDAO_04856 | -
Ammonia transport via diffusion (extracellular to periplasm) | Ammonium [extracellular space] ⇌ Ammonium [periplasm] | several | - | OCCDPDAO_04856 (can also be spontaneous) | -
Nickel transport via diffusion (extracellular to periplasm) | Nickel [extracellular space] ⇌ Nickel [periplasm] | several | - | OCCDPDAO_04856 | -
Nitrite transport via diffusion (extracellular to periplasm) | Nitrite [extracellular space] ⇌ Nitrite [periplasm] | several | - | OCCDPDAO_04856 | -
Nitrate transport via diffusion (extracellular to periplasm) | Nitrate [extracellular space] ⇌ Nitrate [periplasm] | several | - | OCCDPDAO_04856 | -
Oxygen transport via diffusion (extracellular to periplasm) | O2 [extracellular space] ⇌ O2 [periplasm] | several | - | none (spontaneous) | -
Phosphate transport via diffusion (extracellular to periplasm) | Phosphate [extracellular space] ⇌ Phosphate [periplasm] | several | - | OCCDPDAO_04856 | -
Propionate transport via diffusion | Propionate (n-C3:0) [extracellular space] ⇌ Propionate (n-C3:0) [periplasm] | several | - | OCCDPDAO_04856 | -
Pyruvate transport via diffusion (extracellular to periplasm) | Pyruvate [extracellular space] ⇌ Pyruvate [periplasm] | several | - | OCCDPDAO_04856 | -
Sulfite transport via diffusion (extracellular to periplasm) | Sulfite [extracellular space] ⇌ Sulfite [periplasm] | several | - | OCCDPDAO_04856 | -
Sulfate transport via diffusion (extracellular to periplasm) | Sulfate [extracellular space] ⇌ Sulfate [periplasm] | several | - | OCCDPDAO_04856 or OCCDPDAO_05823 | -
Sulfoaceate transport via diffusion (extracellular to periplasm) | Sulfoacetate [extracellular space] ⇌ Sulfoacetate [periplasm] | several | - | OCCDPDAO_04856 | -
Taurine transport via diffusion (extracellular to periplasm) | Taurine [extracellular space] ⇌ Taurine [periplasm] | several | - | OCCDPDAO_04856 | -
Thiosulfate transport via diffusion (extracellular to periplasm) | Thiosulfate [extracellular space] ⇌ Thiosulfate [periplasm] | several | - | OCCDPDAO_04856 | -
L-valine transport via diffusion (extracellular to periplasm) | L-Valine [extracellular space] ⇌ L-Valine [periplasm] | several | - | OCCDPDAO_04856 | -
Zinc (Zn+2) transport via diffusion (extracellular to periplasm) | Zinc [extracellular space] ⇌ Zinc [periplasm] | several | - | OCCDPDAO_04856 | -
Boundary reactions, extracellular space, both ways: 2',3'-Cyclic AMP; 2',3'-Cyclic CMP; 2',3'-Cyclic GMP; 2',3'-Cyclic UMP; Meso-2,6-Diaminoheptanedioate; D-Glycerate 2-phosphate; 3-Phospho-D-glycerate; 4 Hydroxyphenylacetic acid C8H8O3; 4-Aminobutanoate; Acetoacetate; N-Acetyl-D-glucosamine; Cis-Aconitate; O-Acetyl-L-serine; Adenine; 2-Aminoethylphosphonate; 2-Oxoglutarate; D-Alanyl-D-alanine; L-Alanine; D-Allose; AMP; N-Acetyl-D-glucosamine(anhydrous)N-Acetylmuramic acid; Arsenite; Beta-Alanine; CMP; L-Carnitine; Hydrogen cyanide; DAMP; Decanoate (n-C10:0); DCMP; DGMP; Deoxyguanosine; DIMP C10H12N4O7P; D-Serine; DTMP; DUMP; D-Lactate; Formaldehyde; Sn-Glycero-3-phosphocholine; Sn-Glycero-3-phosphoethanolamine; Sn-Glycero-3-phospho-1-inositol; Glycerophosphoserine; D-Galactarate; D-Gluconate; D-Glucarate; L-Glutamine; Glycine betaine; (R)-Glycerate; Glycolate; Glycine; GMP; Guanosine; Hexanoate (n-C6:0); Isocitrate; IMP; L-alanine-L-glutamate; L-Lactate; D-Methionine; Octanoate (n-C8:0); Ornithine; Orotate; Phosphoenolpyruvate; (R)-Pantothenate; Propanal; L-Prolinylglycine; L-Proline; D-Ribose; Salmochelin-SX; Selenate; Selenite; Succinate; Thiocyanate; L-Threonine; Tetracycline; UMP; Xanthosine 5'-phosphate; Xanthosine.

Subsystem: Transport, Outer Membrane Porin